One subsystem of Path2Models BMID000000140972, a genome-scale metabolic model of Cupriavidus necator (strain ATCC 43291 / DSM 13513 / N-1): 20 reactions and 31 genes.
The model assigns no subsystems; reactions are grouped by the KEGG pathway of their KEGG reaction, so a group may be only a fragment of its pathway. Arrows are two-way because the pipeline did not curate directions.

1. alpha-D-Glucose 6-phosphate ketol-isomerase, EC 5.3.1.9
   beta-D-fructofuranose 6-phosphate(2-) <=> alpha-D-glucose 6-phosphate(2-)  (intracellular)
   Genes: pgi or pgi or MetaCyc_GH0Z_331_MONOMER or MetaCyc_GH0Z_332_MONOMER or MetaCyc_GH0Z_1527_MONOMER or MetaCyc_GH0Z_5190_MONOMER
   KEGG R02740

2. alpha-D-Glucose 1-phosphate 1,6-phosphomutase, EC 5.4.2.10, 5.4.2.2, 5.4.2.5, 5.4.2.6, 5.4.2.8
   alpha-D-glucose 6-phosphate(2-) <=> alpha-D-glucose 1-phosphate(2-)  (intracellular)
   Genes: CNE_RS13765 or MetaCyc_GH0Z_2823_MONOMER
   KEGG R00959

3. UTP:alpha-D-glucose-1-phosphate uridylyltransferase, EC 2.7.7.9
   H(+) + diphosphate(3-) + UDP-D-glucose(2-) <=> H(+) + UTP (3-) + alpha-D-glucose 1-phosphate(2-)  (intracellular)
   Genes: galU or galU or MetaCyc_GH0Z_2649_MONOMER or MetaCyc_GH0Z_5078_MONOMER
   KEGG R00289

4. 1,4-alpha-D-Glucan:orthophosphate alpha-D-glucosyltransferase, EC 2.4.1.1
   linear maltodextrin + alpha-D-glucose 1-phosphate(2-) <=> starch + phosphate  (intracellular)
   Genes: CNE_RS25670
   KEGG R02111, R06185

5. 1,4-alpha-D-Glucan:1,4-alpha-D-glucan 6-alpha-D-(1,4-alpha-D-glucano)-transferase, EC 2.4.1.18
   linear maltodextrin <=> starch  (intracellular)
   Genes: glgB
   KEGG R02110, R06186

6. 1,4-alpha-D-Glucan glucanohydrolase, EC 3.2.1.1
   starch <=> starch + H2O  (intracellular)
   Genes: treS
   KEGG R02108, R06209

7. R09995
   alpha,alpha-trehalose <=> starch  (intracellular)
   Genes: glgX or treZ or treY
   KEGG R09995

8. ATP:alpha-D-glucose 6-phosphotransferase, EC 2.7.1.1, 2.7.1.2
   H(+) + alpha-D-glucose 6-phosphate(2-) + ADP <=> ATP + alpha-D-glucose  (intracellular)
   Genes: glk
   KEGG R01786

9. maltose glucohydrolase, EC 3.2.1.20
   maltose + H2O <=> 2 alpha-D-glucose  (intracellular)
   Genes: malQ
   KEGG R00028, R06084

10. alpha-D-Glucose 6-phosphate phosphohydrolase, EC 3.1.3.9
   H2O + alpha-D-glucose 6-phosphate(2-) <=> phosphate + alpha-D-glucose  (intracellular)
   Genes: glk
   KEGG R01788

11. UDPglucose:D-glucose-6-phosphate 1-alpha-D-glucosyltransferase, EC 2.4.1.15
   H(+) + UDP + alpha,alpha-trehalose 6-phosphate(2-) <=> alpha-D-glucose 6-phosphate(2-) + UDP-D-glucose(2-)  (intracellular)
   Genes: otsA or MetaCyc_GH0Z_451_MONOMER
   KEGG R02737, R06226

12. UDP-glucose:NAD+ 6-oxidoreductase, EC 1.1.1.22
   H2O + UDP-D-glucose(2-) + 2 NAD(+) <=> 3 H(+) + 2 NADH(2-) + UDP-alpha-D-glucuronate(3-)  (intracellular)
   Genes: CNE_RS03965 or MetaCyc_GH0Z_815_MONOMER
   KEGG R00286

13. UDP-glucose:glycogen 4-alpha-D-glucosyltransferase, EC 2.4.1.12
   UDP + Cellulose <=> UDP-D-glucose(2-) + Cellulose  (intracellular)
   Genes: CNE_RS21700 or bcsA or CNE_RS29505
   KEGG R02889, R06023

14. 1,4-(1,3;1,4)-beta-D-Glucan 4-glucanohydrolase, EC 3.2.1.4, 3.2.1.91
   H2O + Cellulose <=> cellobiose + Cellulose  (intracellular)
   Genes: bcsZ or bcsZ
   KEGG R02886

15. ATP:D-fructose 6-phosphotransferase, EC 2.7.1.1, 2.7.1.4
   H(+) + ADP + beta-D-fructofuranose 6-phosphate(2-) <=> beta-D-fructofuranose + ATP  (intracellular)
   Genes: CNE_RS25375 or MetaCyc_GH0Z_5191_MONOMER
   KEGG R00760, R00867

16. Trehalose-6-phosphate phosphohydrolase, EC 3.1.3.12
   H2O + alpha,alpha-trehalose 6-phosphate(2-) <=> alpha,alpha-trehalose + phosphate  (intracellular)
   Genes: otsB or MetaCyc_GH0Z_449_MONOMER
   KEGG R02778, R06228

17. Maltose alpha-D-glucosylmutase, EC 5.4.99.16, 5.4.99.6
   alpha,alpha-trehalose <=> maltose  (intracellular)
   Genes: treS
   KEGG R01557, R06218

18. 1,4-alpha-D-Glucan:1,4-alpha-D-glucan 4-alpha-D-glycosyltransferase, EC 2.4.1.25
   maltose <=> D-glucopyranose + linear maltodextrin  (intracellular)
   Genes: malQ
   KEGG R05196, R06069

19. alpha-maltose 1-phosphate:(1->4)-alpha-D-glucan 4-alpha-D-maltosyltransferase, EC 2.4.99.16
   linear maltodextrin + phosphate <=> alpha-maltose 1-phosphate + linear maltodextrin  (intracellular)
   Genes: CNE_RS25645
   KEGG R09994

20. beta-D-Glucose 1-phosphate 1,6-phosphomutase, EC 5.4.2.6
   beta-D-glucose 1-phosphate(2-) <=> beta-D-glucose 6-phosphate(2-)  (intracellular)
   KEGG R02728

Genes: pgi, MetaCyc_GH0Z_331_MONOMER, MetaCyc_GH0Z_332_MONOMER, MetaCyc_GH0Z_1527_MONOMER, MetaCyc_GH0Z_5190_MONOMER, CNE_RS13765, MetaCyc_GH0Z_2823_MONOMER, glk, galU, MetaCyc_GH0Z_2649_MONOMER, MetaCyc_GH0Z_5078_MONOMER, CNE_RS03965, MetaCyc_GH0Z_815_MONOMER, CNE_RS25375, MetaCyc_GH0Z_5191_MONOMER, bcsZ, CNE_RS21700, bcsA, CNE_RS29505, otsA, MetaCyc_GH0Z_451_MONOMER, glgB, otsB, MetaCyc_GH0Z_449_MONOMER, treS, CNE_RS25670, malQ, CNE_RS25645, glgX, treZ, treY

Subsystem: Starch and sucrose metabolism